mouse brain-specific GEM (BaloniLab/iMiceBrain): genome-scale metabolic model of Mus musculus
File iMiceBrain.xml in the GitHub repository BaloniLab/iMiceBrain.

The model has 6042 reactions, 3111 metabolites and 1668 genes. Metabolites by compartment: cytoplasm 1192, mitochondrion 543, extracellular 527, endoplasmic Reticulum 346, peroxisome 221, Golgi apparatus 112, lysosome 103, nucleus 66, inner mitochondrial membrane 1.

Subsystems (reactions, genes):
- Transport, extracellular: 1729, 259
- Fatty acid oxidation: 697, 81
- Exchange/demand reaction: 392, 4
- Transport, mitochondrial: 363, 53
- Fatty acid synthesis: 228, 58
- Cholesterol metabolism: 192, 33
- Nucleotide interconversion: 161, 114
- Glycerophospholipid metabolism: 153, 112
- Transport, endoplasmic reticular: 143, 16
- Transport, peroxisomal: 129, 13
- Drug metabolism: 122, 34
- Bile acid synthesis: 117, 48
- Miscellaneous: 104, 94
- Sphingolipid metabolism: 87, 117
- Transport, lysosomal: 75, 26
- Inositol phosphate metabolism: 62, 87
- Folate metabolism: 56, 13
- Eicosanoid metabolism: 54, 29
- Tyrosine metabolism: 51, 36
- Glycosphingolipid metabolism: 47, 30
- Transport, nuclear: 47, 2
- Steroid metabolism: 47, 34
- Transport, golgi apparatus: 46, 10
- Glycolysis/gluconeogenesis: 42, 77
- Starch and sucrose metabolism: 36, 24
- Arginine and proline metabolism: 35, 26
- Glycine, serine, alanine, and threonine metabolism: 35, 27
- Tryptophan metabolism: 34, 43
- Valine, leucine, and isoleucine metabolism: 33, 34
- Methionine and cysteine metabolism: 32, 26
- Pentose phosphate pathway: 31, 18
- Pyruvate metabolism: 31, 35
- Aminosugar metabolism: 27, 24
- Urea cycle: 25, 18
- Phenylalanine metabolism: 25, 32
- Pyrimidine catabolism: 24, 24
- Purine catabolism: 24, 23
- Keratan sulfate synthesis: 22, 19
- Keratan sulfate degradation: 21, 8
- Pyrimidine synthesis: 21, 21
- Vitamin A metabolism: 21, 17
- NAD metabolism: 21, 28
- Citric acid cycle: 20, 28
- Chondroitin synthesis: 20, 28
- Arachidonic acid metabolism: 19, 19
- Lysine metabolism: 17, 42
- Fructose and mannose metabolism: 16, 21
- Glutamate metabolism: 15, 15
- Purine synthesis: 15, 9
- Glutathione metabolism: 15, 17
- Heme synthesis: 14, 10
- Glyoxylate and dicarboxylate metabolism: 13, 29
- Phosphatidylinositol phosphate metabolism: 13, 11
- CoA synthesis: 12, 10
- Biotin metabolism: 12, 2
- Propanoate metabolism: 11, 39
- Alanine and aspartate metabolism: 11, 12
- Androgen and estrogen synthesis and metabolism: 11, 11
- G: 10, 2
- Beta-Alanine metabolism: 10, 15
- Oxidative phosphorylation: 10, 102
- Taurine and hypotaurine metabolism: 8, 6
- Leukotriene metabolism: 8, 22
- Triacylglycerol synthesis: 8, 20
- O-glycan metabolism: 8, 19
- Galactose metabolism: 7, 10
- Histidine metabolism: 7, 6
- Vitamin B2 metabolism: 7, 9
- ROS detoxification: 7, 4
- Vitamin C metabolism: 7, 11
- Tetrahydrobiopterin metabolism: 6, 5
- Vitamin B6 metabolism: 6, 2
- Thiamine metabolism: 6, 2
- N-glycan degradation: 5, 5
- N-glycan synthesis: 5, 1
- Squalene and cholesterol synthesis: 5, 6
- Hyaluronan metabolism: 5, 7
- N-glycan metabolism: 4, 5
- R group synthesis: 4, 0
- C5-branched dibasic acid metabolism: 4, 3
- Heme degradation: 3, 4
- CoA catabolism: 3, 6
- D-alanine metabolism: 3, 3
- Nucleotide salvage pathway: 3, 2
- Vitamin E metabolism: 2, 0
- Lipoate metabolism: 1, 1
- Cytochrome metabolism: 1, 3
- Butanoate metabolism: 1, 6
- Nucleotide metabolism: 1, 1
- Nucleotide sugar metabolism: 1, 1

Biomass reaction Generic Human Biomass Reaction: 0.053446 Uridine-5'-TrIphosphate [cytoplasm] + 20.6508 Water [cytoplasm] + 0.35926 L-Arginine [cytoplasm] + 20.7045 Adenosine Triphosphate [cytoplasm] + 0.126406 L-Histidine [cytoplasm] + 0.154463 Phosphatidylcholine [cytoplasm] + 0.392525 L-Serine [cytoplasm] + 0.286078 L-Isoleucine [cytoplasm] + 0.325996 L-Glutamine [cytoplasm] + 0.159671 L-Tyrosine [cytoplasm] + 0.385872 L-Glutamate [cytoplasm] + 0.020401 Cholesterol [cytoplasm] + 0.013183 Deoxyadenosine Triphosphate [nucleus] + 0.039036 Cytidine-5'-Triphosphate [cytoplasm] + 0.505626 L-Alanine [cytoplasm] + 0.592114 L-Lysine [cytoplasm] + 0.055374 Phosphatidylethanolamine [cytoplasm] + 0.279425 L-Asparagine [cytoplasm] + 0.036117 Guanosine-5'-Triphosphate [cytoplasm] + 0.412484 L-Proline [cytoplasm] + 0.153018 L-Methionine [cytoplasm] + 0.275194 D-Glucose 6-Phosphate [cytoplasm] + 0.046571 L-Cysteine [cytoplasm] + 0.538891 Glycine [cytoplasm] + 0.545544 L-Leucine [cytoplasm] + 0.013306 L-Tryptophan [cytoplasm] + 0.023315 1-Phosphatidyl-1D-Myo-Inositol [cytoplasm] + 0.259466 L-Phenylalanine [cytoplasm] + 0.002914 Phosphatidylglycerol [cytoplasm] + 0.011658 Cardiolipin [cytoplasm] + 0.009442 Deoxycytidine-5'-Triphosphate [nucleus] + 0.352607 L-Aspartate [cytoplasm] + 0.31269 L-Threonine [cytoplasm] + 0.017486 Sphingomyelin [cytoplasm] + 0.009898 Deoxyguanosine-5'-Triphosphate [nucleus] + 0.013091 Deoxythymidine-5'-Triphosphate [nucleus] + 0.005829 Phosphatidylserine [cytoplasm] + 0.352607 L-Valine [cytoplasm] => 20.6508 Proton [cytoplasm] + 20.6508 Adenosine Diphosphate [cytoplasm] + 20.6508 Orthophosphate [cytoplasm]